A. rectalis ATCC 33656 (complicatedZ/CGP): Reactions with no subsystem (part 2 of 2)
Organism: an organism or community that the file does not name
239 reactions and 183 genes.

112. anteisopentadecanoyl-UDP-glucosyltransferase (diglucosyl)
   UDP-glucose + Monoglucosyl-1,2 dianteisopentadecanoylglycerol <-> UDP + Diglucosyl-1,2 dianteisopentadecanoylglycerol  (cytosol)
   Genes: AMLOPFJK_01886

113. 1-tetradecanoyl-sn-glycerol 3-phosphate O-acyltransferase (n-C14:0), EC 2.3.1.51
   H+ + Myristoyl-ACP + 1-tetradecanoyl-sn-glycerol 3-phosphate -> ACP + 1,2-ditetradecanoyl-sn-glycerol 3-phosphate  (cytosol)
   Genes: AMLOPFJK_00508 or AMLOPFJK_01593

114. CDP-diacylglycerol synthetase (n-C14:0), EC 2.7.7.41
   CTP + 1,2-ditetradecanoyl-sn-glycerol 3-phosphate -> PPi + H+ + CDP-1,2-ditetradecanoylglycerol  (cytosol)
   Genes: AMLOPFJK_01654

115. 12-methyl-3-hydroxy-tetra-decanoyl-ACP hydro-lyase, EC 4.2.1.0
   12-methyl-3-hydroxy-tetra-decanoyl-ACP <-> H2O + 12-methyl-trans-tetra-dec-2-enoyl-ACP  (cytosol)
   Genes: AMLOPFJK_02949

116. Lactose galactohydrolase, EC 3.2.1.108, 3.2.1.23
   H2O + LACT <-> D-Glucose + Galactose  (cytosol)
   Genes: AMLOPFJK_01908 or AMLOPFJK_01909 or AMLOPFJK_01896 or AMLOPFJK_01222 or AMLOPFJK_02307 or AMLOPFJK_01285

117. Maltodextrin glucosidase (maltopentaose)
   H2O + Maltopentaose <-> D-Glucose + Maltotetraose  (cytosol)
   Genes: AMLOPFJK_00466

118. Maltodextrin glucosidase (maltohexaose)
   H2O + Maltohexaose <-> D-Glucose + Maltopentaose  (cytosol)
   Genes: AMLOPFJK_00466

119. Amylomaltase (maltohexaose), EC 2.4.1.25
   Maltose + Maltohexaose <-> D-Glucose + Maltoheptaose  (cytosol)
   Genes: AMLOPFJK_00503 or AMLOPFJK_01725 or AMLOPFJK_00502

120. Maltodextrin phosphorylase (maltoheptaose)
   Phosphate + Maltoheptaose <-> Glucose-1-phosphate + Maltohexaose  (cytosol)
   Genes: AMLOPFJK_02281

121. Maltodextrin phosphorylase (maltopentaose)
   Phosphate + Maltopentaose <-> Glucose-1-phosphate + Maltotetraose  (cytosol)
   Genes: AMLOPFJK_00985 or AMLOPFJK_02281

122. 1,4-alpha-glucan-branching enzyme
   Phosphate + Glycogen <-> Glucose-1-phosphate + glycogen(n-1)  (cytosol)
   Genes: AMLOPFJK_00985 or AMLOPFJK_02281

123. Maltodextrin phosphorylase (maltohexaose)
   Phosphate + Maltohexaose <-> Glucose-1-phosphate + Maltopentaose  (cytosol)
   Genes: AMLOPFJK_00985 or AMLOPFJK_02281

124. glycogen synthase (ADPGlc), EC 2.4.1.21
   ADPglucose + glycogen(n-1) <-> ADP + Glycogen  (cytosol)
   Genes: AMLOPFJK_01843 or AMLOPFJK_02040

125. diacylglycerol kinase (n-C14:1), EC 2.7.1.107
   ATP + 1,2-Diacyl-sn-glycerol ditetradec-7-enoyl -> ADP + 1,2-ditetradec-7-enoyl-sn-glycerol 3-phosphate  (cytosol)
   Genes: AMLOPFJK_00617

126. CDP-diacylglycerol synthetase (n-C14:1), EC 2.7.7.41
   CTP + 1,2-ditetradec-7-enoyl-sn-glycerol 3-phosphate -> PPi + H+ + CDP-1,2-ditetradec-7-enoylglycerol  (cytosol)
   Genes: AMLOPFJK_01654

127. anteisoheptadecanoyl-Diacylglycerol kinase, EC 2.7.1.107
   ATP + 1,2-Dianteisoheptadecanoyl-sn-glycerol <-> ADP + 1,2-dianteisoheptadecanoyl-sn-glycerol 3-phosphate  (cytosol)
   Genes: AMLOPFJK_00617

128. anteisoheptadecanoyl-phosphatidate cytidylyltransferase, EC 2.7.7.41
   CTP + 1,2-dianteisoheptadecanoyl-sn-glycerol 3-phosphate -> PPi + H+ + CDP-1,2-dianteisoheptadecanoylglycerol  (cytosol)
   Genes: AMLOPFJK_01654

129. O3-acetyl-L-serine:thiosulfate 2-amino-2-carboxyethyltransferase (reducing, L-cysteine-forming), EC 2.5.1.47, 2.5.1.49
   H2S2O3 + O-Acetyl-L-serine + trdrd -> Acetate + H+ + Sulfite + L-Cysteine + trdox  (cytosol)
   Genes: AMLOPFJK_02330 or AMLOPFJK_00296

130. NADH dehydrogenase (menaquinone-8 & 0 protons), EC 1.6.5.3
   NADH + H+ + Menaquinone 8 -> NAD + Menaquinol 8  (cytosol)
   Genes: AMLOPFJK_01137

131. 7-methyl-3-hydroxy-octanoyl-ACP hydro-lyase, EC 4.2.1.0
   7-methyl-3-hydroxy-octanoyl-ACP <-> H2O + 7-methyl-trans-oct-2-enoyl-ACP  (cytosol)
   Genes: AMLOPFJK_02949

132. quinone reductase, EC 1.6.5.2, 1.6.5.3
   NADH + H+ + 2-Demethylmenaquinone 8 -> NAD + 2-Demethylmenaquinol 8  (cytosol)
   Genes: AMLOPFJK_01137

133. anteisoheptadecanoyl-UDP-glucosyltransferase (monoglucosyl)
   UDP-glucose + 1,2-Dianteisoheptadecanoyl-sn-glycerol <-> UDP + Monoglucosyl-1,2 dianteisoheptadecanoylglycerol  (cytosol)
   Genes: AMLOPFJK_01886

134. anteisoheptadecanoyl-UDP-glucosyltransferase (diglucosyl)
   UDP-glucose + Monoglucosyl-1,2 dianteisoheptadecanoylglycerol <-> UDP + Diglucosyl-1,2 dianteisoheptadecanoylglycerol  (cytosol)
   Genes: AMLOPFJK_01886

135. NAD kinase (dTTP), EC 2.7.1.23
   NAD + TTP -> NADP + H+ + dTDP  (cytosol)
   Genes: AMLOPFJK_02073

136. methionyl aminopeptidase
   H2O + gly-pro-L -> Glycine + L-Proline  (cytosol)
   Genes: AMLOPFJK_00410 or AMLOPFJK_00516

137. FACOAL150(anteiso), EC 6.2.1.3
   ATP + CoA + fa4 -> PPi + AMP + fa4coa  (cytosol)
   Genes: AMLOPFJK_00960

138. lactate oxidation, EC 1.1.2.3
   L-Lactate + Ubiquinone-8 -> Pyruvate + Ubiquinol-8  (cytosol)
   Genes: AMLOPFJK_02190 or AMLOPFJK_01614

139. UTP:pyruvate 2-O-phosphotransferase, EC 2.7.1.40
   Pyruvate + UTP -> UDP + Phosphoenolpyruvate + H+  (cytosol)
   Genes: AMLOPFJK_02980

140. pyruvate ferredoxin oxidoreductase, EC 1.2.7.1
   CO2 + Acetyl-CoA + H+ + Reducedferredoxin <-> CoA + Pyruvate + Oxidizedferredoxin  (cytosol)
   Genes: AMLOPFJK_01372

141. CTP:pyruvate 2-O-phosphotransferase, EC 2.7.1.40
   Pyruvate + CTP -> Phosphoenolpyruvate + H+ + CDP  (cytosol)
   Genes: AMLOPFJK_02980

142. isopentadecanoyl-Diacylglycerol kinase, EC 2.7.1.107
   ATP + 1,2-Diisopentadecanoyl-sn-glycerol <-> ADP + 1,2-diisopentadecanoyl-sn-glycerol 3-phosphate  (cytosol)
   Genes: AMLOPFJK_00617

143. isopentadecanoyl-phosphatidate cytidylyltransferase, EC 2.7.7.41
   CTP + 1,2-diisopentadecanoyl-sn-glycerol 3-phosphate -> PPi + H+ + CDP-1,2-diisopentadecanoylglycerol  (cytosol)
   Genes: AMLOPFJK_01654

144. diacylglycerol kinase (n-C18:1), EC 2.7.1.107
   ATP + 1,2-Diacyl-sn-glycerol dioctadec-11-enoyl <-> ADP + 1,2-dioctadec-11-enoyl-sn-glycerol 3-phosphate  (cytosol)
   Genes: AMLOPFJK_00617

145. CDP-diacylglycerol synthetase (n-C18:1), EC 2.7.7.41
   CTP + 1,2-dioctadec-11-enoyl-sn-glycerol 3-phosphate -> PPi + H+ + CDP-1,2-dioctadec-11-enoylglycerol  (cytosol)
   Genes: AMLOPFJK_01654

146. diacylglycerol kinase (n-C16:0), EC 2.7.1.107
   ATP + 1,2-Diacyl-sn-glycerol dihexadecanoyl -> ADP + 1,2-dihexadecanoyl-sn-glycerol 3-phosphate  (cytosol)
   Genes: AMLOPFJK_00617

147. CDP-diacylglycerol synthetase (n-C16:0), EC 2.7.7.41
   CTP + 1,2-dihexadecanoyl-sn-glycerol 3-phosphate -> PPi + H+ + CDP-1,2-dihexadecanoylglycerol  (cytosol)
   Genes: AMLOPFJK_01654

148. Undecaprenyl-diphospho-N-acetylmuramoyl-(N-acetylglucosamine)-, EC 6.3.1.2
   ATP + NH3 + Undecaprenyl-diphospho-N-acetylmuramoyl-(N-acetylglucosamine)-L-alanyl-D-glutamyl-L-lysyl-D-alanyl-D-alanine -> ADP + Phosphate + H+ + Undecaprenyl-diphospho-N-acetylmuramoyl-(N-acetylglucosamine)-L-alanyl-D-glutaminyl-L-lysyl-D-alanyl-D-alanine  (cytosol)
   Genes: AMLOPFJK_02390

149. guanylate kinase (GMP:dATP)
   H+ + dATP + GMP <-> GDP + dADP  (cytosol)
   Genes: AMLOPFJK_01563

150. 6-methyl-3-hydroxy-octanoyl-ACP hydro-lyase, EC 4.2.1.0
   6-methyl-3-hydroxy-octanoyl-ACP <-> H2O + 6-methyl-trans-oct-2-enoyl-ACP  (cytosol)
   Genes: AMLOPFJK_02949

151. isotetradecanoyl-UDP-glucosyltransferase (monoglucosyl)
   UDP-glucose + 1,2-Diisotetradecanoyl-sn-glycerol <-> UDP + Monoglucosyl-1,2 diisotetradecanoylglycerol  (cytosol)
   Genes: AMLOPFJK_01886

152. isotetradecanoyl-UDP-glucosyltransferase (diglucosyl)
   UDP-glucose + Monoglucosyl-1,2 diisotetradecanoylglycerol <-> UDP + Diglucosyl-1,2 diisotetradecanoylglycerol  (cytosol)
   Genes: AMLOPFJK_01886

153. murein D,D-carboxypeptidase (murein5p4p) (periplasm), EC 3.4.16.4
   H2O + two linked disacharide pentapeptide and tetrapeptide murein units (uncrosslinked, middle of chain) <-> D-Alanine + two linked disacharide tetrapeptide murein units (uncrosslinked, middle of chain)  (cytosol)
   Genes: AMLOPFJK_03312 or AMLOPFJK_02847 or AMLOPFJK_03079 or AMLOPFJK_01624 or AMLOPFJK_01518

154. murein D,D-carboxypeptidase (murein5px4p) (periplasm), EC 3.4.16.4
   H2O + two disacharide linked murein units, pentapeptide crosslinked tetrapeptide (A2pm->D-ala) (middle of chain) <-> D-Alanine + two disacharide linked murein units, tetrapeptide corsslinked tetrapeptide (A2pm->D-ala) (middle of chain)  (cytosol)
   Genes: AMLOPFJK_03312 or AMLOPFJK_02847 or AMLOPFJK_03079 or AMLOPFJK_01624 or AMLOPFJK_01518

155. murein D,D-endopeptidase (murein4px4p) (periplasm)
   H2O + two disacharide linked murein units, tetrapeptide corsslinked tetrapeptide (A2pm->D-ala) (middle of chain) <-> two linked disacharide tetrapeptide murein units (uncrosslinked, middle of chain)  (cytosol)
   Genes: AMLOPFJK_03312 or AMLOPFJK_02847 or AMLOPFJK_03079 or AMLOPFJK_01624 or AMLOPFJK_01518

156. 3-hydroxyacyl-[acyl-carrier-protein] dehydratase (n-C18:1), EC 4.2.1.61
   (R)-3-hydroxy-cis-vacc-11-enoyl-[acyl-carrier protein] <-> H2O + trans-3-cis-11-vacceoyl-[acyl-carrier protein]  (cytosol)
   Genes: AMLOPFJK_02949

157. aminopeptidase, EC 3.4.13.18
   H2O + Ala-Leu -> L-Alanine + L-Leucine  (cytosol)
   Genes: AMLOPFJK_00410 or AMLOPFJK_00516

158. myristoyl-lipoteichoic acid synthesis (n=24), linked, glucose substituted, EC 2.4.1.52
   24 UDP-glucose + Myristoyllipoteichoic acid (n=24), linked, unsubstituted <-> 24 UDP + Myristoyllipoteichoic acid (n=24), linked, glucose substituted  (cytosol)
   Genes: AMLOPFJK_02355

159. FACOAL170(anteiso), EC 6.2.1.3
   ATP + CoA + fa12 -> PPi + AMP + fa12coa  (cytosol)
   Genes: AMLOPFJK_00960

160. stearoyl-UDP-glucosyltransferase (monoglucosyl)
   UDP-glucose + 1,2-Diacyl-sn-glycerol dioctadecanoyl <-> UDP + Monoglucosyl-1,2 distearoylglycerol  (cytosol)
   Genes: AMLOPFJK_01886

161. stearoyl-UDP-glucosyltransferase (diglucosyl)
   UDP-glucose + Monoglucosyl-1,2 distearoylglycerol <-> UDP + Diglucosyl-1,2 distearoylglycerol  (cytosol)
   Genes: AMLOPFJK_01886

162. polyphosphate kinase, EC 2.7.4.1
   ATP + Phosphate <-> ADP + PPi  (cytosol)
   Genes: AMLOPFJK_00382

163. N-Acetyl-D-glucosamine(anhydrous)N-Acetylmuramyl-tripeptide amidase
   H2O + N-Acetyl-D-glucosamine(anhydrous)N-Acetylmuramyl-tripeptide <-> L-alanine-D-glutamate-meso-2,6-diaminoheptanedioate + N-Acetyl-D-glucosamine(anhydrous)N-Acetylmuramic acid  (cytosol)
   Genes: AMLOPFJK_00849

164. anhydrous-N-Acetylmuramyl-tripeptide amidase
   H2O + 1,6-anhydrous-N-Acetylmuramyl-tripeptide <-> L-alanine-D-glutamate-meso-2,6-diaminoheptanedioate + 1,6-anhydrous-N-Acetylmuramate  (cytosol)
   Genes: AMLOPFJK_00849

165. anhydrous-N-Acetylmuramyl-tetrapeptide amidase
   H2O + 1,6-anhydrous-N-Acetylmuramyl-tetrapeptide <-> L-alanine-D-glutamate-meso-2,6-diaminoheptanedioate-D-alanine + 1,6-anhydrous-N-Acetylmuramate  (cytosol)
   Genes: AMLOPFJK_00849

166. N-Acetyl-D-glucosamine(anhydrous)N-Acetylmuramyl-tetrapeptide amidase
   H2O + N-Acetyl-D-glucosamine(anhydrous)N-Acetylmuramyl-tetrapeptide <-> L-alanine-D-glutamate-meso-2,6-diaminoheptanedioate-D-alanine + N-Acetyl-D-glucosamine(anhydrous)N-Acetylmuramic acid  (cytosol)
   Genes: AMLOPFJK_00849

167. isohexadecanoyl-Diacylglycerol kinase, EC 2.7.1.107
   ATP + 1,2-Diisohexadecanoyl-sn-glycerol -> ADP + 1,2-diisohexadecanoyl-sn-glycerol 3-phosphate  (cytosol)
   Genes: AMLOPFJK_00617

168. isohexadecanoyl-phosphatidate cytidylyltransferase, EC 2.7.7.41
   CTP + 1,2-diisohexadecanoyl-sn-glycerol 3-phosphate -> PPi + H+ + CDP-1,2-diisohexadecanoylglycerol  (cytosol)
   Genes: AMLOPFJK_01654

169. Lysophospholipase L2 (2-acylglycerophosphoglycerol, n-C14:1), EC 3.1.1.5
   H2O + 2-Acyl-sn-glycero-3-phosphoglycerol tetradec-7-enoyl -> H+ + Glycerophosphoglycerol + tetradecenoate  (cytosol)
   Genes: AMLOPFJK_02626

170. diacylglycerol kinase (n-C18:0), EC 2.7.1.107
   ATP + 1,2-Diacyl-sn-glycerol dioctadecanoyl -> ADP + 1,2-dioctadecanoyl-sn-glycerol 3-phosphate  (cytosol)
   Genes: AMLOPFJK_00617

171. CDP-diacylglycerol synthetase (n-C18:0), EC 2.7.7.41
   CTP + 1,2-dioctadecanoyl-sn-glycerol 3-phosphate -> PPi + H+ + CDP-1,2-dioctadecanoylglycerol  (cytosol)
   Genes: AMLOPFJK_01654

172. 1-Deoxy-D-xylulose kinase, EC 2.7.1.-
   ATP + 1-Deoxy-D-xylulose -> ADP + H+ + 1-deoxy-D-xylulose5-phosphate  (cytosol)
   Genes: AMLOPFJK_02406

173. 3-Phospho-D-glyceroyl phosphate phosphohydrolase, EC 3.6.1.7
   H2O + 1,3-Bisphospho-D-glycerate -> Phosphate + H+ + 3-Phosphoglycerate  (cytosol)
   Genes: AMLOPFJK_00185

174. ATP:D-fructose 6-phosphotransferase, EC 2.7.1.1, 2.7.1.4
   ATP + D-Fructose -> ADP + H+ + D-fructose-6-phosphate  (cytosol)
   Genes: AMLOPFJK_01314 or AMLOPFJK_00239

175. D-glucose-6-phosphate aldose-ketose-isomerase, EC 5.3.1.9
   D-glucose-6-phosphate <-> D-fructose-6-phosphate  (cytosol)
   Genes: AMLOPFJK_00210

176. Arbutin 6-phosphate glucohydrolase, EC 3.2.1.86
   H2O + Arbutin-6P <-> D-glucose-6-phosphate + Quinol  (cytosol)
   Genes: AMLOPFJK_03426

177. isoheptadecanoyl-UDP-glucosyltransferase (monoglucosyl)
   UDP-glucose + 1,2-Diisoheptadecanoyl-sn-glycerol <-> UDP + Monoglucosyl-1,2 diisoheptadecanoylglycerol  (cytosol)
   Genes: AMLOPFJK_01886

178. isoheptadecanoyl-UDP-glucosyltransferase (diglucosyl)
   UDP-glucose + Monoglucosyl-1,2 diisoheptadecanoylglycerol <-> UDP + Diglucosyl-1,2 diisoheptadecanoylglycerol  (cytosol)
   Genes: AMLOPFJK_01886

179. 1-octadec-7-enoyl-sn-glycerol 3-phosphate O-acyltransferase (n-C18:1), EC 2.3.1.51
   H+ + Octadecenoyl-ACP + 1-octadec-11-enoyl-sn-glycerol 3-phosphate -> ACP + 1,2-dioctadec-11-enoyl-sn-glycerol 3-phosphate  (cytosol)
   Genes: AMLOPFJK_00508 or AMLOPFJK_01593

180. 13-methyl-3-hydroxy-tetra-decanoyl-ACP hydro-lyase, EC 4.2.1.0
   13-methyl-3-hydroxy-tetra-decanoyl-ACP <-> H2O + 13-methyl-trans-tetra-dec-2-enoyl-ACP  (cytosol)
   Genes: AMLOPFJK_02949

181. 6-phospho-beta-glucosidase
   H2O + Salicin-6P -> D-glucose-6-phosphate + Saligenin  (cytosol)
   Genes: AMLOPFJK_03426

182. isoheptadecanoyl-Diacylglycerol kinase, EC 2.7.1.107
   ATP + 1,2-Diisoheptadecanoyl-sn-glycerol <-> ADP + 1,2-diisoheptadecanoyl-sn-glycerol 3-phosphate  (cytosol)
   Genes: AMLOPFJK_00617

183. isoheptadecanoyl-phosphatidate cytidylyltransferase, EC 2.7.7.41
   CTP + 1,2-diisoheptadecanoyl-sn-glycerol 3-phosphate -> PPi + H+ + CDP-1,2-diisoheptadecanoylglycerol  (cytosol)
   Genes: AMLOPFJK_01654

184. 3-hydroxyacyl-[acyl-carrier-protein] dehydratase (n-C18:0), EC 4.2.1.61
   R-3-Hydroxyoctadecanoyl-acyl-carrierprotein- <-> H2O + trans-octadec-2-enoyl-[acyl-carrier protein]  (cytosol)
   Genes: AMLOPFJK_02949

185. enoyl-[acyl-carrier-protein] reductase (NADH) (n-C18:0), EC 1.3.1.9
   NADH + H+ + trans-octadec-2-enoyl-[acyl-carrier protein] <-> NAD + Octadecanoyl-ACP  (cytosol)
   Genes: AMLOPFJK_02953

186. 3-Oxooctodecanoyl-ACP:malonyl-[acyl-carrier-protein] C-acyltransferase (decarboxylating), EC 2.3.1.0
   hexadecanoyl-acp + Malonyl-acyl-carrierprotein- -> CO2 + ACP + 3-Oxooctodecanoyl-ACP  (cytosol)
   Genes: AMLOPFJK_02950

187. 3-Hydroxyoctodecanoyl-ACP:NADP+ oxidoreductase, EC 1.1.1.0
   NADPH + H+ + 3-Oxooctodecanoyl-ACP <-> NADP + 3-Hydroxyoctodecanoyl-ACP  (cytosol)
   Genes: AMLOPFJK_02951

188. trans-Octodec-2-enoyl-ACP hydro-lyase, EC 4.2.1.0
   3-Hydroxyoctodecanoyl-ACP <-> H2O + trans-Octodec-2-enoyl-ACP  (cytosol)
   Genes: AMLOPFJK_02949

189. L-Lactate dehydrogenase (menaquinone), EC 1.1.2.3
   L-Lactate + Menaquinone 8 -> Pyruvate + Menaquinol 8  (cytosol)
   Genes: AMLOPFJK_02190 or AMLOPFJK_01614

190. anteisopentadecanoyl-Diacylglycerol kinase, EC 2.7.1.107
   ATP + 1,2-Dianteisopentadecanoyl-sn-glycerol <-> ADP + 1,2-dianteisopentadecanoyl-sn-glycerol 3-phosphate  (cytosol)
   Genes: AMLOPFJK_00617

191. anteisopentadecanoyl-phosphatidate cytidylyltransferase, EC 2.7.7.41
   CTP + 1,2-dianteisopentadecanoyl-sn-glycerol 3-phosphate -> PPi + H+ + CDP-1,2-dianteisopentadecanoylglycerol  (cytosol)
   Genes: AMLOPFJK_01654

192. 9-methyl-3-hydroxy-decanoyl-ACP hydro-lyase, EC 4.2.1.0
   9-methyl-3-hydroxy-decanoyl-ACP <-> H2O + 9-methyl-trans-dec-2-enoyl-ACP  (cytosol)
   Genes: AMLOPFJK_02949

193. Lysophospholipase L2 (2-acylglycerophosphoethanolamine, n-C14:1), EC 3.1.1.5
   H2O + 2-Acyl-sn-glycero-3-phosphoethanolamine tetradec-7-enoyl -> H+ + Glycerophosphoethanolamine + tetradecenoate  (cytosol)
   Genes: AMLOPFJK_02626

194. FACOAL140(ISO), EC 6.2.1.3
   ATP + CoA + fa1 -> PPi + AMP + fa1coa  (cytosol)
   Genes: AMLOPFJK_00960

195. isotetradecanoyl-lipoteichoic acid synthesis (n=24), linked, glucose substituted, EC 2.4.1.52
   24 UDP-glucose + Isotetradecanoyllipoteichoic acid (n=24), linked, unsubstituted <-> 24 UDP + Isotetradecanoyllipoteichoic acid (n=24), linked, glucose substituted  (cytosol)
   Genes: AMLOPFJK_02355

196. PPTT, EC 2.5.1.-, 2.5.1.33
   Isopentenyldiphosphate + pendp -> PPi + H+ + all-trans-Hexaprenyl diphosphate  (cytosol)
   Genes: AMLOPFJK_01545

197. trans-hexaprenyltranstransferase, EC 2.5.1.-, 2.5.1.30
   Isopentenyldiphosphate + all-trans-Hexaprenyl diphosphate -> PPi + H+ + all-trans-Heptaprenyl diphosphate  (cytosol)
   Genes: AMLOPFJK_01545

198. FACOAL170(ISO), EC 6.2.1.3
   ATP + CoA + fa11 -> PPi + AMP + fa11coa  (cytosol)
   Genes: AMLOPFJK_00960

199. Lysophospholipase L1 (2-acylglycerophosphoethanolamine, n-C18:0) (periplasm), EC 3.1.1.5
   H2O + H+ + L-2-Lysophosphatidylethanolamine -> Glycerophosphoethanolamine + ocdca  (cytosol)
   Genes: AMLOPFJK_02626

200. isohexadecanoyl-UDP-glucosyltransferase (monoglucosyl)
   UDP-glucose + 1,2-Diisohexadecanoyl-sn-glycerol <-> UDP + Monoglucosyl-1,2 diisohexadecanoylglycerol  (cytosol)
   Genes: AMLOPFJK_01886

201. isohexadecanoyl-UDP-glucosyltransferase (diglucosyl)
   UDP-glucose + Monoglucosyl-1,2 diisohexadecanoylglycerol <-> UDP + Diglucosyl-1,2 diisohexadecanoylglycerol  (cytosol)
   Genes: AMLOPFJK_01886

202. palmitoyl-UDP-glucosyltransferase (monoglucosyl)
   UDP-glucose + 1,2-Diacyl-sn-glycerol dihexadecanoyl <-> UDP + Monoglucosyl-1,2 dipalmitoylglycerol  (cytosol)
   Genes: AMLOPFJK_01886

203. palmitoyl-UDP-glucosyltransferase (diglucosyl)
   UDP-glucose + Monoglucosyl-1,2 dipalmitoylglycerol <-> UDP + Diglucosyl-1,2 dipalmitoylglycerol  (cytosol)
   Genes: AMLOPFJK_01886

204. isohexadecanoyl-lipoteichoic acid synthesis (n=24), linked, glucose substituted, EC 2.4.1.52
   24 UDP-glucose + Isohexadecanoyllipoteichoic acid (n=24), linked, unsubstituted <-> 24 UDP + Isohexadecanoyllipoteichoic acid (n=24), linked, glucose substituted  (cytosol)
   Genes: AMLOPFJK_02355

205. FACOAL150(ISO), EC 6.2.1.3
   ATP + CoA + fa3 -> PPi + AMP + fa3coa  (cytosol)
   Genes: AMLOPFJK_00960

206. Lysophospholipase L2 (2-acylglycerophosphotidate, n-C14:1), EC 3.1.1.5
   H2O + 2-tetradec-7-enoyl-sn-glycerol 3-phosphate -> 2 H+ + Glycerol-3-phosphate + tetradecenoate  (cytosol)
   Genes: AMLOPFJK_02626

207. murein D,D-endopeptidase (murein4px4px4p) (periplasm)
   H2O + three disacharide linked murein units (tetrapeptide crosslinked tetrapeptide (A2pm->D-ala) & tetrapeptide corsslinked tetrapeptide (A2pm->D-ala)) (middle of chain) <-> three disacharide linked murein units (tetrapeptide crosslinked tetrapeptide (A2pm->D-ala), one uncrosslinked tetrapaptide) (middle of chain)  (cytosol)
   Genes: AMLOPFJK_03312 or AMLOPFJK_02847 or AMLOPFJK_03079 or AMLOPFJK_01624 or AMLOPFJK_01518

208. diacylglycerol kinase (n-C12:0), EC 2.7.1.107
   ATP + 1,2-Diacyl-sn-glycerol didodecanoyl -> ADP + 1,2-didodecanoyl-sn-glycerol 3-phosphate  (cytosol)
   Genes: AMLOPFJK_00617

209. CDP-diacylglycerol synthetase (n-C12:0), EC 2.7.7.41
   CTP + 1,2-didodecanoyl-sn-glycerol 3-phosphate -> PPi + H+ + CDP-1,2-didodecanoylglycerol  (cytosol)
   Genes: AMLOPFJK_01654

210. 6-phospho-beta-D-glucosyl-(1->4)-D-glucose 6-phosphoglucohydrolase, EC 3.2.1.86
   H2O + cellobiose 6-phoshate -> D-Glucose + D-glucose-6-phosphate  (cytosol)
   Genes: AMLOPFJK_03426

211. Undecaprenyl-diphospho-N-acetylmuramoyl-(N-acetylglucosamine)-, EC 6.3.1.2
   ATP + NH3 + Undecaprenyl-diphospho-N-acetylmuramoyl--N-acetylglucosamine-L-ala-D-glu-meso-2-6-diaminopimeloyl-D-ala-D-ala -> ADP + Phosphate + H+ + Undecaprenyl-diphospho-N-acetylmuramoyl-(N-acetylglucosamine)-L-alanyl-D-glutaminyl-meso-2,6-diaminopimeloyl-D-alanyl-D-alanine  (cytosol)
   Genes: AMLOPFJK_02390

212. isopentadecanoyl-UDP-glucosyltransferase (monoglucosyl)
   UDP-glucose + 1,2-Diisopentadecanoyl-sn-glycerol <-> UDP + Monoglucosyl-1,2 diisopentadecanoylglycerol  (cytosol)
   Genes: AMLOPFJK_01886

213. isopentadecanoyl-UDP-glucosyltransferase (diglucosyl)
   UDP-glucose + Monoglucosyl-1,2 diisopentadecanoylglycerol <-> UDP + Diglucosyl-1,2 diisopentadecanoylglycerol  (cytosol)
   Genes: AMLOPFJK_01886

214. 3-hydroxyacyl-[acyl-carrier-protein] dehydratase (n-C14:1), EC 4.2.1.61
   (R)-3-hydroxy-cis-myristol-7-eoyl-[acyl-carrier protein] <-> H2O + trans-3-cis-7-myristoleoyl-[acyl-carrier protein]  (cytosol)
   Genes: AMLOPFJK_02949

215. myristoyl-UDP-glucosyltransferase (monoglucosyl)
   UDP-glucose + 1,2-Diacyl-sn-glycerol ditetradecanoyl <-> UDP + Monoglucosyl-1,2 dimyristoylglycerol  (cytosol)
   Genes: AMLOPFJK_01886

216. myristoyl-UDP-glucosyltransferase (diglucosyl)
   UDP-glucose + Monoglucosyl-1,2 dimyristoylglycerol <-> UDP + Diglucosyl-1,2 dimyristoylglycerol  (cytosol)
   Genes: AMLOPFJK_01886

217. hydrogen peroxide reductase (thioredoxin), EC 1.11.1.-
   H2O2 + trdrd -> 2 H2O + trdox  (cytosol)
   Genes: AMLOPFJK_01141

218. stearoyl-lipoteichoic acid synthesis (n=24), linked, glucose substituted, EC 2.4.1.52
   24 UDP-glucose + Stearoyllipoteichoic acid (n=24), linked, unsubstituted <-> 24 UDP + Stearoyllipoteichoic acid (n=24), linked, glucose substituted  (cytosol)
   Genes: AMLOPFJK_02355

219. Cystathionine L-homocysteine-lyase (deaminating), EC 4.4.1.8
   H2O + Cystathionine -> NH3 + Pyruvate + Homocysteine  (cytosol)
   Genes: AMLOPFJK_02188

220. 4-amino-2-methyl-5-phosphomethylpyrimidine synthetase
   H2O + NAD + AIR <-> NADH + 2 Formate + 4 H+ + 4-Amino-5-phosphomethyl-2-methylpyrimidine  (cytosol)
   Genes: AMLOPFJK_02373

221. Cobalt-precorrin-2 C(20)-methyltransferase, EC 2.1.1.151
   S-Adenosyl-L-methionine + 2 H+ + Cobalt-precorrin 2 <-> S-Adenosyl-homocysteine + Cobalt-precorrin 3  (cytosol)
   Genes: AMLOPFJK_01062

222. isotetradecanoyl-Diacylglycerol kinase, EC 2.7.1.107
   ATP + 1,2-Diisotetradecanoyl-sn-glycerol <-> ADP + 1,2-diisotetradecanoyl-sn-glycerol 3-phosphate  (cytosol)
   Genes: AMLOPFJK_00617

223. isotetradecanoyl-phosphatidate cytidylyltransferase, EC 2.7.7.41
   CTP + 1,2-diisotetradecanoyl-sn-glycerol 3-phosphate -> PPi + H+ + CDP-1,2-diisotetradecanoylglycerol  (cytosol)
   Genes: AMLOPFJK_01654

224. polyphosphate kinase, EC 2.7.4.1
   ATP + PPi + H+ <-> ADP + Triphosphate  (cytosol)
   Genes: AMLOPFJK_00382

225. adenylate kinase (Inorganic triphosphate)
   AMP + Triphosphate <-> ADP + PPi  (cytosol)
   Genes: AMLOPFJK_00409

226. rxn42230_c0, EC 2.5.1.17
   2 ATP + Reduced-Flavoproteins + 2 Cbi(II) <-> 3 H+ + 2 Triphosphate + 2 Adenosyl cobinamide + Oxidized-Flavoproteins  (cytosol)
   Genes: AMLOPFJK_02383

227. diacylglycerol kinase (n-C14:0), EC 2.7.1.107
   ATP + 1,2-Diacyl-sn-glycerol ditetradecanoyl -> ADP + 1,2-ditetradecanoyl-sn-glycerol 3-phosphate  (cytosol)
   Genes: AMLOPFJK_00617

228. (S)-2-Aceto-2-hydroxybutanoate pyruvate-lyase (carboxylating), EC 2.2.1.6
   2-Oxobutyrate + 2-Hydroxyethyl-ThPP <-> TPP + 2-Aceto-2-hydroxybutanoate  (cytosol)
   Genes: (AMLOPFJK_01880 or AMLOPFJK_01165) and (AMLOPFJK_01760 or AMLOPFJK_01164)

229. 4-(phosphonooxy)threonine:NAD oxidoreductase, EC 1.1.1.262
   NAD + 4-(Phosphonooxy)-threonine -> NADH + CO2 + 3-Amino-2-oxopropyl phosphate  (cytosol)
   Genes: AMLOPFJK_01123

230. diacylglycerol kinase (n-C16:1), EC 2.7.1.107
   ATP + 1,2-Diacyl-sn-glycerol dihexadec-9-enoyl -> ADP + 1,2-dihexadec-9-enoyl-sn-glycerol 3-phosphate  (cytosol)
   Genes: AMLOPFJK_00617

231. CDP-diacylglycerol synthetase (n-C16:1), EC 2.7.7.41
   CTP + 1,2-dihexadec-9-enoyl-sn-glycerol 3-phosphate -> PPi + H+ + CDP-1,2-dihexadec-9-enoylglycerol  (cytosol)
   Genes: AMLOPFJK_01654

232. rxn04132
   H2O + 5-Hydroxyisourate -> CO2 + H+ + (R)-Allantoin  (cytosol)

233. rxn04133
   H2O + 5-Hydroxyisourate -> CO2 + H+ + Allantoin  (cytosol)

234. RXN-13329
   NH3 + Glyoxalate -> H2O + Iminoglycine  (cytosol)

235. enterobactin Fe(III) binding (spontaneous)
   Enterobactin + fe3 -> Fe-enterochlin  (extracellular)

236. DNA synthesis
   0.516638 dATP + 0.516638 dGTP + 0.516638 dCTP + 0.516638 TTP -> DNA + 2.06655 PPi  (cytosol)
   Genes: AMLOPFJK_01650 or (AMLOPFJK_01699 and AMLOPFJK_00001 and (AMLOPFJK_03361 or AMLOPFJK_03062 or AMLOPFJK_01918) and (AMLOPFJK_00988 or AMLOPFJK_02829) and (AMLOPFJK_03357 or AMLOPFJK_03338) and AMLOPFJK_01517 and AMLOPFJK_00005 and AMLOPFJK_00489 and AMLOPFJK_02205 and AMLOPFJK_01510 and AMLOPFJK_00006 and AMLOPFJK_01516 and AMLOPFJK_00002 and (AMLOPFJK_01400 or AMLOPFJK_01622) and AMLOPFJK_03072 and AMLOPFJK_00306) or AMLOPFJK_02219

237. mRNA synthesis
   0.524959 ATP + 0.647183 GTP + 0.398729 CTP + 0.430787 UTP -> mRNA + 2.00166 PPi  (cytosol)
   Genes: (AMLOPFJK_00352 or AMLOPFJK_00353) and AMLOPFJK_03448 and AMLOPFJK_01399 and AMLOPFJK_02218 and AMLOPFJK_00416 and (AMLOPFJK_00352 or AMLOPFJK_00353) and AMLOPFJK_01827

238. biotin-carboxyl-carrier-protein:carbon-dioxide ligase (ADP-forming), EC 6.3.4.14
   ATP + H2CO3 + Holo-[carboxylase] -> ADP + Phosphate + H+ + Carboxybiotin-carboxyl-carrier protein  (cytosol)
   Genes: AMLOPFJK_00055

239. Acetyl-CoA:carbon-dioxide ligase (ADP-forming), EC 6.4.1.2
   Acetyl-CoA + Carboxybiotin-carboxyl-carrier protein -> Malonyl-CoA + Holo-[carboxylase]  (cytosol)
   Genes: (AMLOPFJK_01519 or AMLOPFJK_02948) and (AMLOPFJK_01519 or AMLOPFJK_02948)